One subsystem of 272563.120.PATRIC.KEGGprot.bhi (csbl/cdifficile_diet_interactions), a genome-scale metabolic model of an organism or community that the file does not name: 19 reactions and 73 genes.
The model file names no subsystems; reactions are grouped by the subsystem or pathway that their identifiers have in BiGG, VMH, KEGG or MetaCyc, so a group may be only a fragment of its pathway.
Gene identifiers with a prefix, such as cdf:CD630_07670, appear to be sequence matches in KEGG and can belong to other species.

reaction | equation | compartment | EC | gene rule | PMID
Protein-N(pai)-phosphohistidine:sugar N(pai)-phosphotransferase | Sorbitol + Protein N-pros-phosphohistidine <=> D-mannitol-1-phosphate + Protein histidine | cytosol | 2.7.1.69 | cdf:CD630_07670 or cdf:CD630_24170 or cdf:CD630_24180 or pdc:CDIF630_00884 or cdf:CD630_07640 or pdc:CDIF630_00883 or cdf:CD630_24140 | -
D-Mannitol-1-Phosphate:Nad+ 5-Oxidoreductase | NAD + D-mannitol-1-phosphate <=> 6-O-phosphonato-beta-D-fructofuranose + NADH + H+ | cytosol | 1.1.1.140 | cdf:CD630_23310 | -
Diphosphate:Beta-D-Fructose-6-Phosphate 1-Phosphotransferase | PPi + 6-O-phosphonato-beta-D-fructofuranose <=> Phosphate + H+ + 1,6-di-O-phosphonato-beta-D-fructofuranose | cytosol | 2.7.1.90 | cdf:CD630_31100 | -
D-mannose-6-phosphate aldose-ketose-isomerase | D-mannose-6-phosphate <=> 6-O-phosphonato-beta-D-fructofuranose | cytosol | 5.3.1.8 | pyn:PNA2_1456 or cdf:CD630_24910 | -
ATP:D-fructose 6-phosphotransferase | ATP + D-Fructose <=> ADP + H+ + 6-O-phosphonato-beta-D-fructofuranose | cytosol | 2.7.1.1, 2.7.1.4 | cdf:CD630_18060 | -
D-sorbitol-6-phosphate:NAD 2-oxidoreductase | NAD + D-mannitol-1-phosphate <=> NADH + H+ + D-fructose-6-phosphate | cytosol | 1.1.1.140 | cdf:CD630_07680 | -
Protein-N(pai)-phosphohistidine:sugar N(pai)-phosphotransferase | beta-D-Mannose + Protein N-pros-phosphohistidine <=> D-mannose-6-phosphate + Protein histidine | cytosol | 2.7.1.69 | pdc:CDIF630_03351 or cdf:CD630_04910 or bcoa:BF29_3047 or lcs:LCBD_0389 or cdf:CD630_30690 or cdf:CD630_32780 or cdf:CD630_30700 or cdf:CD630_04940 or cdf:CD630_04930 or lca:LSEI_2776 or abae:CL176_08740 or tep:TepRe1_1697 or bcl:ABC4073 or cdf:CD630_30670 or cdf:CD630_02840 or tto:Thethe_01739 or cdf:CD630_10740 or lzh:D1B17_12095 or cdf:CD630_32770 | -
D-Mannose 6-phosphate 1,6-phosphomutase | D-Mannose1-phosphate <=> D-mannose-6-phosphate | cytosol | 5.4.2.8 | lmf:LMOf2365_1901 | -
Protein-N(pai)-phosphohistidine:sugar N(pai)-phosphotransferase | D-Fructose + Protein N-pros-phosphohistidine <=> D-fructose-1-phosphate + Protein histidine | cytosol | 2.7.1.69 | tep:TepRe1_2251 or hli:HLI_15845 or puf:UFO1_3332 or gwc:GWCH70_3394 or lae:LBAT_0788 or cdf:CD630_30750 or cdf:CD630_25670 or bpu:BPUM_0217 or cdf:CD630_31340 or cdf:CD630_02060 or cdf:CD630_24880 or pdc:CDIF630_03417 or far:ABE41_017920 or cdf:CD630_22690 or cdf:CD630_30150 or cdf:CD630_25660 or cdf:CD630_30140 or roc:HF520_02025 or pdc:CDIF630_03298 | -
Fructose-1-Phosphate Kinase | ATP + D-fructose-1-phosphate <=> ADP + H+ + D-fructose-1,6-bisphosphate | cytosol | 2.7.1.56 | cdf:CD630_22700 | -
D-Fructose 1-phosphate D-glyceraldehyde-3-phosphate-lyase | D-fructose-1-phosphate <=> D-Glyceraldehyde + Glycerone-phosphate | cytosol | 4.1.2.13 | cdf:CD630_31350 or cdf:CD630_04030 | -
L-Fuculose-1-Phosphate Lactaldehyde-Lyase | L-Fuculose1-phosphate <=> L-Lactaldehyde + Glycerone-phosphate | cytosol | 4.1.2.17 | cdf:CD630_22770 or cdf:CD630_00450 | -
Protein-N(pai)-phosphohistidine:sugar N(pai)-phosphotransferase | L-Sorbose + Protein N-pros-phosphohistidine <=> L-Sorbose 1P + Protein histidine | cytosol | 2.7.1.69 | cdy:F3K33_23370 | -
Protein-N(pai)-phosphohistidine:sugar N(pai)-phosphotransferase | D-Mannitol + Protein N-pros-phosphohistidine <=> 1-O-phosphonato-D-mannitol + Protein histidine | cytosol | 2.7.1.69 | cdf:CD630_23320 or dat:HRM2_08670 or cdf:CD630_23340 or esx:ESOMN_v1c03080 | -
D-Glucitol:NAD+ 2-oxidoreductase | NAD + Sorbitol <=> NADH + H+ + D-Fructose | cytosol | 1.1.1.124, 1.1.1.138, 1.1.1.14 | cdf:CD630_23240 or cdf:CD630_04900 or cdf:CD630_22790 or cdf:CD630_23230 | -
alpha-D-Glucose aldose-ketose-isomerase | ALPHA-D-GLUCOSE <=> D-Fructose | cytosol | 5.3.1.5 | cdf:CD630_30640 | -
D-Allose-6-Phosphate Aldose-Ketose-Isomerase | D-Allose 6-phosphate <=> Allulose 6-phosphate | cytosol | 5.3.1.- | hor:Hore_17930 or cdf:CD630_34800 or cdf:CD630_23200 | -
L-fucose:NAD+ 1-oxidoreductase | L-Fucose + NAD <=> L-Fucono-1,5-lactone + NADH + H+ | cytosol | 1.1.1.122 | rxy:Rxyl_3006 | -
Mannose-1-Phosphate Guanylyltransferase | D-Mannose1-phosphate + GTP => PPi + GDP-mannose | cytosol | 2.7.7.13 | pyn:PNA2_1456 or cdf:CD630_27790 or ful:C4N20_04100 | -

Subsystem: Fructose and mannose metabolism